One subsystem of 1717.498 (emmamglass/PATHGENN), a genome-scale metabolic model of Corynebacterium diphtheriae: 4 reactions and 5 genes.
The model file names no subsystems; reactions are grouped by the subsystem or pathway that their identifiers have in BiGG, VMH, KEGG or MetaCyc, so a group may be only a fragment of its pathway.
Gene identifiers with a prefix, such as cde:CDHC02_1427, appear to be sequence matches in KEGG and can belong to other species.

reaction | equation | compartment | EC | gene rule | PMID
Benzoyl phosphate phosphohydrolase | Benzoyl phosphate + H2O => Benzoate + Phosphate + H+ | cytosol | 3.6.1.7 | cde:CDHC02_1427 or pecq:AD017_30410 | -
vanillin:NAD oxidoreductase | Vanillin + H2O + NAD <=> Vanillate + NADH + 2 H+ | cytosol | 1.2.1.67 | phr:C6569_00880 | -
Acylamide aminohydrolase | Benzamide + H2O => NH3 + Benzoate | cytosol | 3.5.1.4 | cmd:B841_12100 or lagg:B0E33_10030 | -
Anthranilate,Nadph:Oxygen Oxidoreductase (3-Hydroxylating, Deaminating) | NADPH + O2 + 2 H+ + Anthranilate => 2,3-Dihydroxybenzoate + NADP + NH3 | cytosol | 1.14.13.35 | - | -

Genes: cde:CDHC02_1427, pecq:AD017_30410, phr:C6569_00880, cmd:B841_12100, lagg:B0E33_10030

Subsystem: Aminobenzoate degradation